One subsystem of GCA_000024945.1 (dienerlab/2026_strain_course), a genome-scale metabolic model of an organism or community that the file does not name: 6 reactions and 4 genes.

1. menaquinone biosynthesis protein-related, EC 2.2.1.9
   H+ + 2-Oxoglutarate + Isochorismate -> CO2 + Pyruvate + SHCHC  (cytosol)
   Genes: CP001820_1_375

2. (1R,6R)-6-hydroxy-2-succinylcyclohexa-2,4-diene-1-carboxylate hydrolyase (2-succinylbenzoate-forming), EC 4.2.1.113
   SHCHC -> H2O + Succinylbenzoate  (cytosol)
   Genes: CP001820_1_379
   KEGG R04031; MetaNetX MNXR108605

3. O-Succinylbenzoate:CoA ligase (AMP-forming), EC 6.2.1.26
   ATP + CoA + Succinylbenzoate -> PPi + H+ + AMP + Succinylbenzoyl-CoA  (cytosol)
   Genes: CP001820_1_378
   KEGG R04030; MetaNetX MNXR104612

4. O-Succinylbenzoyl-CoA 1,4-dihydroxy-2-naphthoate-lyase, EC 4.1.3.36
   Succinylbenzoyl-CoA -> CoA + 1-4-Dihydroxy-2-naphthoate  (cytosol)
   Genes: CP001820_1_377
   KEGG R04150; MetaNetX MNXR102012

5. 4-(2-carboxyphenyl)-4-oxobutanoyl-CoA dehydratase (cyclizing), EC 4.1.3.36
   H+ + Succinylbenzoyl-CoA -> H2O + 1,4-Dihydroxy-2-naphthoyl-CoA  (cytosol)
   Genes: CP001820_1_377
   KEGG R07263; MetaNetX MNXR110946

6. 2-succinyl-5-enolpyruvyl-6-hydroxy-3-cyclohexene-1-carboxylate synthase, EC 2.2.1.9
   H+ + 2-Oxoglutarate + Isochorismate -> CO2 + 2-Succinyl-5-enolpyruvyl-6-hydroxy-3-cyclohexene-1-carboxylate  (cytosol)
   Genes: CP001820_1_375
   KEGG R08165; MetaNetX MNXR104329

Subsystem: 2-carboxy-1,4-naphthoquinol biosynthesis